2702.147 (emmamglass/Gardnerella_Pangenome): Fructose and mannose metabolism
Organism: Gardnerella vaginalis
5 reactions and 5 genes.
The model file names no subsystems; reactions are grouped by the subsystem or pathway that their identifiers have in BiGG, VMH, KEGG or MetaCyc, so a group may be only a fragment of its pathway.
The model names genes by KEGG entries, such as fsl:EJO69_03760. These are probably homologs, not this organism's own genes.

1. D-Mannose 6-phosphate 1,6-phosphomutase (rxn32754_c), EC 5.4.2.8
   D-Mannose1-phosphate <-> D-mannose-6-phosphate  (cytosol)
   Genes: fsl:EJO69_03760

2. ATP:D-fructose 6-phosphotransferase (rxn32658_c), EC 2.7.1.1, 2.7.1.4
   ATP + D-Fructose <-> ADP + H+ + 6-O-phosphonato-beta-D-fructofuranose  (cytosol)
   Genes: gva:HMPREF0424_0462

3. Protein-N(pai)-phosphohistidine:sugar N(pai)-phosphotransferase (rxn06224_c), EC 2.7.1.69
   D-Mannitol + Protein N-pros-phosphohistidine <-> 1-O-phosphonato-D-mannitol + Protein histidine  (cytosol)
   Genes: dat:HRM2_08670

4. Mannose-1-Phosphate Guanylyltransferase (rxn33633_c), EC 2.7.7.13
   GTP + D-Mannose1-phosphate -> GDP-mannose + PPi  (cytosol)
   Genes: ful:C4N20_04100

5. D-Fructose 1-phosphate D-glyceraldehyde-3-phosphate-lyase (rxn38459_c), EC 4.1.2.13
   D-fructose-1-phosphate <-> D-Glyceraldehyde + Glycerone-phosphate  (cytosol)
   Genes: gva:HMPREF0424_0114

Genes: fsl:EJO69_03760, gva:HMPREF0424_0462, dat:HRM2_08670, ful:C4N20_04100, gva:HMPREF0424_0114